One subsystem of KBase model GCF_001040945.1, a genome-scale metabolic model of Herbaspirillum seropedicae: 11 reactions and 12 genes.
The model file names no subsystems; reactions are grouped by the subsystem or pathway that their identifiers have in BiGG, VMH, KEGG or MetaCyc, so a group may be only a fragment of its pathway.

reaction | equation | compartment | EC | gene rule | PMID
CoA:apo-[acyl-carrier-protein] pantetheinephosphotransferase | CoA + apo-ACP <-> Adenosine 3-5-bisphosphate + ACP | cytosol | 2.7.8.-, 2.7.8.7 | acpS | -
ATP:pantothenate 4'-phosphotransferase | ATP + PAN <-> ADP + H+ + 4-phosphopantothenate | cytosol | 2.7.1.33 | ACP92_RS21455 or ACP92_RS03630 | -
(R)-4'-Phosphopantothenate:L-cysteine ligase | CTP + L-Cysteine + 4-phosphopantothenate -> PPi + CMP + 2 H+ + (R)-4'-Phosphopantothenoyl-L-cysteine | cytosol | 6.3.2.5 | coaBC | -
N-[(R)-4'-Phosphopantothenoyl]-L-cysteine carboxy-lyase | H+ + (R)-4'-Phosphopantothenoyl-L-cysteine -> CO2 + Phosphopantetheine | cytosol | 4.1.1.36 | coaBC | -
ATP:pantetheine-4'-phosphate adenylyltransferase | ATP + Phosphopantetheine <-> PPi + Dephospho-CoA | cytosol | 2.7.7.3 | coaD | -
ATP:dephospho-CoA 3'-phosphotransferase | ATP + Dephospho-CoA -> ADP + CoA + H+ | cytosol | 2.7.1.24 | coaE | -
(R)-4'-Phosphopantothenate:L-cysteine ligase | ATP + L-Cysteine + 4-phosphopantothenate -> PPi + AMP + 2 H+ + (R)-4'-Phosphopantothenoyl-L-cysteine | cytosol | 6.3.2.5, 6.3.2.51 | coaBC | -
(R)-Pantoate:NADP+ 2-oxidoreductase | NADP + Pantoate <-> NADPH + H+ + 2-Dehydropantoate | cytosol | 1.1.1.169 | (ilvC and ilvC) or (ACP92_RS06760 and ACP92_RS05725 and ACP92_RS09190) | -
5,10-Methylenetetrahydrofolate:3-methyl-2-oxobutanoate hydroxymethyltransferase | H2O + 3-Methyl-2-oxobutanoate + 5-10-Methylenetetrahydrofolate <-> Tetrahydrofolate + 2-Dehydropantoate | cytosol | 2.1.2.11 | panB | -
2,3-Dihydroxy-3-methylbutanoate:NADP+ oxidoreductase (isomerizing) | NADPH + H+ + ALCTT <-> NADP + 2,3-Dihydroxy-isovalerate | cytosol | 1.1.1.86 | ilvC and ilvC | -
2,3-Dihydroxy-3-methylbutanoate hydro-lyase | 2,3-Dihydroxy-isovalerate -> H2O + 3-Methyl-2-oxobutanoate | cytosol | 4.2.1.9 | ilvD | -

Genes: coaBC, ilvD, coaE, coaD, acpS, ACP92_RS21455, ACP92_RS03630, ilvC, ACP92_RS06760, ACP92_RS05725, ACP92_RS09190, panB

Subsystem: Pantothenate and CoA biosynthesis